Central Metabolism in Varibaculum cambriense DSM 15806
Subsystem of EMBL GEMs Varibaculum cambriense DSM 15806, a genome-scale metabolic model of Varibaculum cambriense DSM 15806. It holds 3 reactions and 7 genes.
The model file names no subsystems; reactions are grouped by the subsystem or pathway that their identifiers have in BiGG, VMH, KEGG or MetaCyc, so a group may be only a fragment of its pathway.

reaction | equation | compartment | EC | gene rule | PMID
FRD2rpp: Fumarate reductase / succinate dehydrogenase (irreversible) (periplasmic, membrane potential dissipating) | Menaquinone 8 [cytosol] + Succinate [cytosol] + 2 H+ [periplasm] → Fumarate [cytosol] + 2 H+ [cytosol] + Menaquinol 8 [cytosol] | several | - | F605_RS0104640 and F605_RS0104645 and F605_RS0104650 | -
INS2D: Inositol 2-dehydrogenase | Myo-Inositol + Nicotinamide adenine dinucleotide → H+ + Nicotinamide adenine dinucleotide - reduced + 2-Inosose | cytosol | 1.1.1.18 | iolG or F605_RS0104815 or F605_RS0104845 | -
PPDK: Pyruvate,phosphate dikinase. | ATP + Phosphate + Pyruvate → AMP + H+ + Phosphoenolpyruvate + Diphosphate | cytosol | 2.7.9.1 | ppdK | -

Genes: F605_RS0104640, F605_RS0104645, F605_RS0104650, iolG, F605_RS0104815, F605_RS0104845, ppdK